A KEGG organism pathway
Organism: Helicobacter pylori 2017 (Prokaryotes > Bacteria > Campylobacterota > Helicobacter)
Genes are placed on KEGG's reference pathway by orthology. The organism may not use every step.
Only part of this genome's gene assignments is listed here. (part 3 of 4)

[Reaction sequence 41 (genes listed for only part of it)]
(3) 2-C-Methyl-D-erythritol 4-phosphate <=> 4-(Cytidine 5'-diphospho)-2-C-methyl-D-erythritol. 2-C-Methyl-D-erythritol 4-phosphate + CTP <=> 4-(Cytidine 5'-diphospho)-2-C-methyl-D-erythritol + Diphosphate (R05633, EC 2.7.7.60). Catalysed by 2-C-methyl-D-erythritol 4-phosphate cytidylyltransferase / 2-C-methyl-D-erythritol 2,4-cyclodiphosphate synthase: ispDF (hp2017_0432).
(4) 4-(Cytidine 5'-diphospho)-2-C-methyl-D-erythritol <=> 2-Phospho-4-(cytidine 5'-diphospho)-2-C-methyl-D-erythritol. 4-(Cytidine 5'-diphospho)-2-C-methyl-D-erythritol + ATP <=> 2-Phospho-4-(cytidine 5'-diphospho)-2-C-methyl-D-erythritol + ADP (R05634, EC 2.7.1.148). Catalysed by 4-diphosphocytidyl-2-C-methyl-D-erythritol kinase: ispE (hp2017_1376).
(5) 2-Phospho-4-(cytidine 5'-diphospho)-2-C-methyl-D-erythritol <=> 2-C-Methyl-D-erythritol 2,4-cyclodiphosphate. 2-Phospho-4-(cytidine 5'-diphospho)-2-C-methyl-D-erythritol <=> 2-C-Methyl-D-erythritol 2,4-cyclodiphosphate + CMP (R05637, EC 4.6.1.12). Catalysed by 2-C-methyl-D-erythritol 4-phosphate cytidylyltransferase / 2-C-methyl-D-erythritol 2,4-cyclodiphosphate synthase: ispDF.
(6) 2-C-Methyl-D-erythritol 2,4-cyclodiphosphate <=> 1-Hydroxy-2-methyl-2-butenyl 4-diphosphate. 2-C-Methyl-D-erythritol 2,4-cyclodiphosphate + 2 Reduced ferredoxin <=> 1-Hydroxy-2-methyl-2-butenyl 4-diphosphate + H2O + 2 Oxidized ferredoxin (R08689, EC 1.17.7.1). Catalysed by (E)-4-hydroxy-3-methylbut-2-enyl-diphosphate synthase: hp2017_0613. Alternatively: 1-Hydroxy-2-methyl-2-butenyl 4-diphosphate + H2O + Oxidized flavodoxin <=> 2-C-Methyl-D-erythritol 2,4-cyclodiphosphate + Reduced flavodoxin (R10859, EC 1.17.7.3). Catalysed by (E)-4-hydroxy-3-methylbut-2-enyl-diphosphate synthase: hp2017_0613.
(7) 1-Hydroxy-2-methyl-2-butenyl 4-diphosphate <=> Isopentenyl diphosphate. 1-Hydroxy-2-methyl-2-butenyl 4-diphosphate + 2 Reduced ferredoxin + 2 H+ <=> Isopentenyl diphosphate + 2 Oxidized ferredoxin + H2O (R05884, EC 1.17.7.4). Catalysed by 4-hydroxy-3-methylbut-2-en-1-yl diphosphate reductase: ispH (hp2017_1006).
(8) Isopentenyl diphosphate <=> Dimethylallyl diphosphate. Reaction R01123.

[Reaction sequence 42 (genes listed for only part of it)]
(1) Pyruvate <=> (S)-2-Acetolactate. Reaction R00226.
(2) (S)-2-Acetolactate <=> 3-Hydroxy-3-methyl-2-oxobutanoic acid (R05071, EC 1.1.1.86). Catalysed by ketol-acid reductoisomerase: ilvC (hp2017_0338).
(3) 3-Hydroxy-3-methyl-2-oxobutanoic acid => (R)-2,3-Dihydroxy-3-methylbutanoate. (R)-2,3-Dihydroxy-3-methylbutanoate + NADP+ <=> 3-Hydroxy-3-methyl-2-oxobutanoic acid + NADPH + H+ (R04440, EC 1.1.1.86). Catalysed by ketol-acid reductoisomerase: ilvC.
  Alternative to steps 2-3: (S)-2-Acetolactate => (R)-2,3-Dihydroxy-3-methylbutanoate. (R)-2,3-Dihydroxy-3-methylbutanoate + NADP+ <=> (S)-2-Acetolactate + NADPH + H+ (R04439, EC 1.1.1.86). Catalysed by ketol-acid reductoisomerase: ilvC.
(4) (R)-2,3-Dihydroxy-3-methylbutanoate <=> 3-Methyl-2-oxobutanoic acid. Reaction R04441.
(5) 3-Methyl-2-oxobutanoic acid <=> L-Valine. L-Valine + 2-Oxoglutarate <=> 3-Methyl-2-oxobutanoic acid + L-Glutamate (R01214, EC 2.6.1.42). Catalysed by branched-chain amino acid aminotransferase: ilvE (hp2017_1402).
(6) New starting compound: 2-Oxobutanoate <=> (S)-2-Aceto-2-hydroxybutanoate. Reaction R08648.
(7) (S)-2-Aceto-2-hydroxybutanoate <=> (R)-3-Hydroxy-3-methyl-2-oxopentanoate (R05069, EC 1.1.1.86). Catalysed by ketol-acid reductoisomerase: ilvC.
(8) (R)-3-Hydroxy-3-methyl-2-oxopentanoate => (R)-2,3-Dihydroxy-3-methylpentanoate. (R)-2,3-Dihydroxy-3-methylpentanoate + NADP+ <=> (R)-3-Hydroxy-3-methyl-2-oxopentanoate + NADPH + H+ (R05068, EC 1.1.1.86). Catalysed by ketol-acid reductoisomerase: ilvC.
(9) (R)-2,3-Dihydroxy-3-methylpentanoate <=> (S)-3-Methyl-2-oxopentanoic acid. Reaction R05070.
(10) (S)-3-Methyl-2-oxopentanoic acid <=> L-Isoleucine. L-Isoleucine + 2-Oxoglutarate <=> (S)-3-Methyl-2-oxopentanoic acid + L-Glutamate (R02199, EC 2.6.1.42). Catalysed by branched-chain amino acid aminotransferase: ilvE.

[Reaction sequence 43]
(1) L-Glutamine <=> Carbamoyl phosphate. 2 ATP + L-Glutamine + HCO3- + H2O <=> 2 ADP + Orthophosphate + L-Glutamate + Carbamoyl phosphate (R00575, EC 6.3.5.5). Catalysed by carbamoyl-phosphate synthase large subunit: hp2017_0902; carbamoyl-phosphate synthase small subunit: hp2017_1193.
(2) Carbamoyl phosphate <=> N-Carbamoyl-L-aspartate. Carbamoyl phosphate + L-Aspartate <=> Orthophosphate + N-Carbamoyl-L-aspartate (R01397, EC 2.1.3.2). Catalysed by aspartate carbamoyltransferase catalytic subunit: pyrB (hp2017_0367).
(3) N-Carbamoyl-L-aspartate <=> (S)-Dihydroorotate. (S)-Dihydroorotate + H2O <=> N-Carbamoyl-L-aspartate (R01993, EC 3.5.2.3). Catalysed by dihydroorotase: pyrC1 (hp2017_0273), pyrC2 (hp2017_0568).
(4) (S)-Dihydroorotate <=> Orotate. (S)-Dihydroorotate + Quinone <=> Orotate + Hydroquinone (R01868, EC 1.3.5.2). Catalysed by dihydroorotate dehydrogenase: pyrD (hp2017_0440).
(5) Orotate + 5-Phospho-alpha-D-ribose 1-diphosphate <=> Orotidine 5'-phosphate. Orotidine 5'-phosphate + Diphosphate <=> Orotate + 5-Phospho-alpha-D-ribose 1-diphosphate (R01870, EC 2.4.2.10). Catalysed by orotate phosphoribosyltransferase: pyrE (hp2017_1215).
(6) Orotidine 5'-phosphate <=> UMP. Orotidine 5'-phosphate <=> UMP + CO2 (R00965, EC 4.1.1.23). Catalysed by orotidine-5'-phosphate decarboxylase: pyrF (hp2017_0005).

[Reaction sequence 44 (genes listed for only part of it)]
(1) L-Aspartate <=> Iminoaspartate. Reaction R00481 or R07410 or R07407.
(2) Iminoaspartate <=> Quinolinate. Quinolinate + 2 H2O + Orthophosphate <=> Iminoaspartate + Glycerone phosphate (R04292, EC 2.5.1.72). Catalysed by quinolinate synthase: nadA (hp2017_1317).
(3) Quinolinate <=> Nicotinate D-ribonucleotide. Nicotinate D-ribonucleotide + Diphosphate + CO2 <=> Quinolinate + 5-Phospho-alpha-D-ribose 1-diphosphate (R03348, EC 2.4.2.19). Catalysed by nicotinate-nucleotide pyrophosphorylase (carboxylating): nadC (hp2017_1316).
(4) Nicotinate D-ribonucleotide <=> Deamino-NAD+. ATP + Nicotinate D-ribonucleotide <=> Diphosphate + Deamino-NAD+ (R03005, EC 2.7.7.18). Catalysed by nicotinate-nucleotide adenylyltransferase: nadD (hp2017_1296).
(5) Deamino-NAD+ <=> NAD+. ATP + Deamino-NAD+ + Ammonia <=> AMP + Diphosphate + NAD+ (R00189, EC 6.3.1.5). Catalysed by NAD+ synthase: nadE (hp2017_0337).

[Reaction sequence 45 (genes listed for only part of it)]
(1) L-Valine <=> 3-Methyl-2-oxobutanoic acid. Reaction R01214 (ilvE), as in step 5 of reaction sequence 42.
(2) 3-Methyl-2-oxobutanoic acid <=> 2-Dehydropantoate. 5,10-Methylenetetrahydrofolate + 3-Methyl-2-oxobutanoic acid + H2O <=> Tetrahydrofolate + 2-Dehydropantoate (R01226, EC 2.1.2.11). Catalysed by 3-methyl-2-oxobutanoate hydroxymethyltransferase: panB (hp2017_0394).
(3) 2-Dehydropantoate <=> (R)-Pantoate. Reaction R02472.
(4) New starting compound: L-Aspartate <=> beta-Alanine. L-Aspartate <=> beta-Alanine + CO2 (R00489, EC 4.1.1.11). Catalysed by aspartate 1-decarboxylase: panD (hp2017_0035).
(5) (R)-Pantoate + beta-Alanine <=> Pantothenate. ATP + (R)-Pantoate + beta-Alanine <=> AMP + Diphosphate + Pantothenate (R02473, EC 6.3.2.1). Catalysed by pantoate--beta-alanine ligase: panC (hp2017_0006).

[Reaction sequence 46 (genes listed for only part of it)]
(1) H. pylori KDO2-lipid A <=> 1-Dephospho-KDO2-lipid A. H. pylori KDO2-lipid A + H2O <=> 1-Dephospho-KDO2-lipid A + Orthophosphate (R12201, EC 3.1.3.-). Catalysed by lipid A 1-phosphatase: hp2017_0023.
(2) 1-Dephospho-KDO2-lipid A <=> 1-PEtN-KDO2-lipid A. Phosphatidylethanolamine + 1-Dephospho-KDO2-lipid A <=> Diacylglycerol + 1-PEtN-KDO2-lipid A (R12202, EC 2.7.8.43). Catalysed by lipid A ethanolaminephosphotransferase: hp2017_0024.
(3) 1-PEtN-KDO2-lipid A <=> 1-PEtN-KDO-lipid A. 1-PEtN-KDO2-lipid A + H2O <=> 1-PEtN-KDO-lipid A + 3-Deoxy-D-manno-octulosonate (R12219, EC 3.2.1.144). Catalysed by 3-deoxy-D-manno-octulosonic acid-hydrolase: hp2017_0566.
(4) 1-PEtN-KDO-lipid A <=> 4'-Dephosphorylated 1-PEtN-KDO-lipid A. 1-PEtN-KDO-lipid A + H2O <=> 4'-Dephosphorylated 1-PEtN-KDO-lipid A + Orthophosphate (R12203, EC 3.1.3.-). Catalysed by lipid A 4'-phosphatase: hp2017_1533.
(5) 4'-Dephosphorylated 1-PEtN-KDO-lipid A <=> H. pylori KDO-lipid A. Reaction R12204.

[Reaction sequence 47]
(1) Chorismate <=> Prephenate (R01715, EC 5.4.99.5). Catalysed by chorismate mutase: hp2017_0298.
(2) Prephenate <=> 3-(4-Hydroxyphenyl)pyruvate. Prephenate + NAD+ <=> 3-(4-Hydroxyphenyl)pyruvate + CO2 + NADH + H+ (R01728, EC 1.3.1.12). Catalysed by prephenate dehydrogenase: hp2017_1340.
(3) 3-(4-Hydroxyphenyl)pyruvate <=> L-Tyrosine. L-Tyrosine + 2-Oxoglutarate <=> 3-(4-Hydroxyphenyl)pyruvate + L-Glutamate (R00734, EC 2.6.1.1). Catalysed by aspartate aminotransferase: hp2017_0660.

[Reaction sequence 48 (genes listed for only part of it)]
(1) Tetrahydrofolate <=> 5,10-Methylenetetrahydrofolate. 5,10-Methylenetetrahydrofolate + Glycine + H2O <=> Tetrahydrofolate + L-Serine (R00945, EC 2.1.2.1). Catalysed by glycine hydroxymethyltransferase: glyA (hp2017_0189).
(2) 5,10-Methylenetetrahydrofolate <=> 5,10-Methenyltetrahydrofolate. 5,10-Methylenetetrahydrofolate + NADP+ <=> 5,10-Methenyltetrahydrofolate + NADPH (R01220, EC 1.5.1.5). Catalysed by methylenetetrahydrofolate dehydrogenase (NADP+) / methenyltetrahydrofolate cyclohydrolase: folD (hp2017_0564).
(3) 5,10-Methenyltetrahydrofolate <=> 10-Formyltetrahydrofolate. 5,10-Methenyltetrahydrofolate + H2O <=> 10-Formyltetrahydrofolate + H+ (R01655, EC 3.5.4.9). Catalysed by methylenetetrahydrofolate dehydrogenase (NADP+) / methenyltetrahydrofolate cyclohydrolase: folD.
(4) 10-Formyltetrahydrofolate <=> Tetrahydrofolate. Reaction R00943.

[Reaction sequence 49 (genes listed for only part of it)]
(1) D-Fructose 6-phosphate <=> D-Mannose 6-phosphate. Reaction R00772.
(2) D-Mannose 6-phosphate <=> D-Mannose 1-phosphate (R01818, EC 5.4.2.8). Catalysed by phosphomannomutase / phosphoglucomutase: hp2017_1233.
(3) D-Mannose 1-phosphate <=> GDP-mannose. GTP + D-Mannose 1-phosphate <=> Diphosphate + GDP-mannose (R00885, EC 2.7.7.13). Catalysed by mannose-1-phosphate guanylyltransferase: manC (hp2017_0043).
(4) GDP-mannose <=> GDP-4-dehydro-6-deoxy-D-mannose. Reaction R00888 (gmd), as in step 1 of reaction sequence 30.
(5) GDP-4-dehydro-6-deoxy-D-mannose <=> GDP-4-amino-4,6-dideoxy-alpha-D-mannose. Reaction R10460.

[Reaction sequence 50 (genes listed for only part of it)]
(1) 3-Phospho-D-glycerate <=> 3-Phosphonooxypyruvate. 3-Phospho-D-glycerate + NAD+ <=> 3-Phosphonooxypyruvate + NADH + H+ (R01513, EC 1.1.1.95). Catalysed by D-3-phosphoglycerate dehydrogenase / 2-oxoglutarate reductase: serA (hp2017_1009).
(2) 3-Phosphonooxypyruvate <=> O-Phospho-L-serine. Reaction R04173.
(3) O-Phospho-L-serine <=> L-Serine. O-Phospho-L-serine + H2O <=> L-Serine + Orthophosphate (R00582, EC 3.1.3.3). Catalysed by phosphoserine phosphatase: serB (hp2017_0642).

[Reaction sequence 51 (genes listed for only part of it)]
(1) Dimethylallyl diphosphate + Isopentenyl diphosphate <=> Geranyl diphosphate. Dimethylallyl diphosphate + Isopentenyl diphosphate <=> Diphosphate + Geranyl diphosphate (R01658, EC 2.5.1.1). Catalysed by farnesyl diphosphate synthase: hp2017_0912.
(2) Geranyl diphosphate + Isopentenyl diphosphate <=> trans,trans-Farnesyl diphosphate. Geranyl diphosphate + Isopentenyl diphosphate <=> Diphosphate + trans,trans-Farnesyl diphosphate (R02003, EC 2.5.1.10). Catalysed by farnesyl diphosphate synthase: hp2017_0912.
(3) trans,trans-Farnesyl diphosphate + Isopentenyl diphosphate <=> Geranylgeranyl diphosphate. Reaction R02061.

[Reaction sequence 52 (genes listed for only part of it)]
(1) L-Methionine <=> S-Adenosyl-L-methionine. Orthophosphate + Diphosphate + S-Adenosyl-L-methionine <=> ATP + L-Methionine + H2O (R00177, EC 2.5.1.6). Catalysed by S-adenosylmethionine synthetase: metK (hp2017_0201).
(2) S-Adenosyl-L-methionine <=> S-Adenosyl-L-homocysteine. S-Adenosyl-L-methionine + DNA cytosine <=> S-Adenosyl-L-homocysteine + 5-Methylcytosine in DNA (R04858, EC 2.1.1.37). Catalysed by DNA (cytosine-5)-methyltransferase 1: hp2017_0055, hp2017_04631, hp2017_04632, hp2017_1074.
(3) S-Adenosyl-L-homocysteine <=> L-Homocysteine. Reaction R00192.
(4) L-Serine + L-Homocysteine <=> L-Cystathionine. Reaction R01290.

[Reaction sequence 53 (genes listed for only part of it)]
(1) L-Arginine <=> Agmatine. L-Arginine <=> Agmatine + CO2 (R00566, EC 4.1.1.19). Catalysed by arginine decarboxylase: speA (hp2017_0985).
(2) Agmatine <=> Putrescine. Reaction R01157.
(3) New starting compound: S-Adenosyl-L-methionine <=> S-Adenosylmethioninamine. Reaction R00178.
(4) S-Adenosylmethioninamine + Putrescine <=> Spermidine. S-Adenosylmethioninamine + Putrescine <=> 5'-Methylthioadenosine + Spermidine (R01920, EC 2.5.1.16). Catalysed by spermidine synthase: speE (hp2017_0815).

[Reaction sequence 54 (genes listed for only part of it)]
(1) GMP <=> Guanosine. GMP + H2O <=> Guanosine + Orthophosphate (R01227, EC 3.1.3.5). Catalysed by 5'/3'-nucleotidase: surE (hp2017_0913).
(2) Guanosine <=> Guanine. Guanosine + Orthophosphate <=> Guanine + alpha-D-Ribose 1-phosphate (R02147, EC 2.4.2.1). Catalysed by purine-nucleoside phosphorylase: deoD (hp2017_1134).
(3) Guanine <=> Xanthine. Reaction R01676.
(4) Xanthine <=> Urate. Reaction R02103 or R02107.

[Reaction sequence 55 (genes listed for only part of it)]
(1) Sedoheptulose 7-phosphate <=> D-glycero-alpha-D-manno-Heptose 7-phosphate (R09769, EC 5.3.1.28). Catalysed by D-sedoheptulose 7-phosphate isomerase: hp2017_0836.
(2) D-glycero-alpha-D-manno-Heptose 7-phosphate <=> D-glycero-alpha-D-manno-Heptose 1,7-bisphosphate. Reaction R09770.
(3) D-glycero-alpha-D-manno-Heptose 1,7-bisphosphate <=> D-glycero-alpha-D-manno-Heptose 1-phosphate. D-glycero-alpha-D-manno-Heptose 1,7-bisphosphate + H2O <=> D-glycero-alpha-D-manno-Heptose 1-phosphate + Orthophosphate (R09771, EC 3.1.3.83). Catalysed by D-glycero-D-manno-heptose 1,7-bisphosphate phosphatase: hp2017_0839.
(4) D-glycero-alpha-D-manno-Heptose 1-phosphate <=> GDP-D-glycero-alpha-D-manno-heptose. Reaction R09772.

[Further reactions]
  3-Oxohexanoyl-CoA <=> Butanoyl-CoA + Acetyl-CoA. Acetyl-CoA + Butanoyl-CoA <=> CoA + 3-Oxohexanoyl-CoA (R01177, EC 2.3.1.9). Catalysed by acetyl-CoA C-acetyltransferase: hp2017_0684.
  Acetoacetyl-CoA <=> Acetyl-CoA. 2 Acetyl-CoA <=> CoA + Acetoacetyl-CoA (R00238, EC 2.3.1.9). Catalysed by acetyl-CoA C-acetyltransferase: hp2017_0684.
  3-Oxopropanoate <=> 3-Hydroxypropanoate. 3-Hydroxypropanoate + NADP+ <=> 3-Oxopropanoate + NADPH + H+ (R09289, EC 1.1.1.-). Catalysed by 3-hydroxy acid dehydrogenase / malonic semialdehyde reductase: hp2017_1048.
  2-Hydroxymuconate <=> gamma-Oxalocrotonate (R03966, EC 5.3.2.6). Catalysed by 4-oxalocrotonate tautomerase: hp2017_0907.
  2-Hydroxy-5-methyl-cis,cis-muconate <=> 2-Oxo-5-methyl-cis-muconate (R05389, EC 5.3.2.6). Catalysed by 4-oxalocrotonate tautomerase: hp2017_0907.
  2-Oxoglutarate <=> L-Glutamate. L-Glutamate + NADP+ + H2O <=> 2-Oxoglutarate + Ammonia + NADPH + H+ (R00248, EC 1.4.1.4). Catalysed by glutamate dehydrogenase (NADP+): gdhA (hp2017_1027).
  5'-Methylthioadenosine <=> 5-Methylthio-D-ribose. 5'-Methylthioadenosine + H2O <=> Adenine + 5-Methylthio-D-ribose (R01401, EC 3.2.2.9). Catalysed by adenosylhomocysteine/aminodeoxyfutalosine nucleosidase: hp2017_0095.
  5-Phosphoribosylamine <=> 5'-Phosphoribosylglycinamide. ATP + 5-Phosphoribosylamine + Glycine <=> ADP + Orthophosphate + 5'-Phosphoribosylglycinamide (R04144, EC 6.3.4.13). Catalysed by phosphoribosylamine---glycine ligase: hp2017_1173.
  1-(5'-Phosphoribosyl)-5-amino-4-(N-succinocarboxamide)-imidazole <=> 1-(5'-Phosphoribosyl)-5-amino-4-imidazolecarboxamide. 1-(5'-Phosphoribosyl)-5-amino-4-(N-succinocarboxamide)-imidazole <=> Fumarate + 1-(5'-Phosphoribosyl)-5-amino-4-imidazolecarboxamide (R04559, EC 4.3.2.2). Catalysed by adenylosuccinate lyase: purB.
  trans-Anhydromevalonate 5-phosphate <=> Isopentenyl phosphate. trans-Anhydromevalonate 5-phosphate <=> Isopentenyl phosphate + CO2 (R12895, EC 4.1.1.126). Catalysed by flavin prenyltransferase: ubiX (hp2017_1410).
  Glycolate + Oxygen <=> Glyoxylate + Hydrogen peroxide (R00475, EC 1.1.3.15). Catalysed by glycolate dehydrogenase FAD-linked subunit: hp2017_0486.
  D-Ribulose 1-phosphate <=> Glycerone phosphate. D-Ribulose 1-phosphate <=> Glycerone phosphate + Glycolaldehyde (R12696, EC 4.1.2.17). Catalysed by L-fuculose-phosphate aldolase: hp2017_0119.
  4-Amino-5-hydroxymethyl-2-methylpyrimidine diphosphate + 2-(2-Carboxy-4-methylthiazol-5-yl)ethyl phosphate <=> Thiamin monophosphate. 4-Amino-5-hydroxymethyl-2-methylpyrimidine diphosphate + 2-(2-Carboxy-4-methylthiazol-5-yl)ethyl phosphate <=> Thiamin monophosphate + Diphosphate + CO2 (R10712, EC 2.5.1.3). Catalysed by thiamine-phosphate pyrophosphorylase: thiE.
  Demethylmenaquinol <=> Menaquinol. Demethylmenaquinol + S-Adenosyl-L-methionine <=> Menaquinol + S-Adenosyl-L-homocysteine (R09736, EC 2.1.1.163). Catalysed by demethylmenaquinone methyltransferase / 2-methoxy-6-polyprenyl-1,4-benzoquinol methylase: ubiE (hp2017_1417).
  4-Hydroxybenzoate + all-trans-Polyprenyl diphosphate <=> 4-Hydroxy-3-polyprenylbenzoate. all-trans-Polyprenyl diphosphate + 4-Hydroxybenzoate <=> 4-Hydroxy-3-polyprenylbenzoate + Diphosphate (R05000, EC 2.5.1.39). Catalysed by 4-hydroxybenzoate polyprenyltransferase: hp2017_1321.
  4-Hydroxy-3-polyprenylbenzoate <=> 2-Polyprenylphenol. 2-Polyprenylphenol + CO2 <=> 4-Hydroxy-3-polyprenylbenzoate (R04985, EC 4.1.1.98). Catalysed by 4-hydroxy-3-polyprenylbenzoate decarboxylase: ubiD (hp2017_1010); flavin prenyltransferase: ubiX.
  2-Methoxy-6-all-trans-polyprenyl-1,4-benzoquinol <=> 5-Methoxy-2-methyl-3-(all-trans-polyprenyl)benzene-1,4-diol. S-Adenosyl-L-methionine + 2-Methoxy-6-all-trans-polyprenyl-1,4-benzoquinol <=> S-Adenosyl-L-homocysteine + 5-Methoxy-2-methyl-3-(all-trans-polyprenyl)benzene-1,4-diol (R09737, EC 2.1.1.201). Catalysed by demethylmenaquinone methyltransferase / 2-methoxy-6-polyprenyl-1,4-benzoquinol methylase: ubiE.
  L-Cystathionine <=> L-Homocysteine. L-Cystathionine + H2O <=> L-Homocysteine + Ammonia + Pyruvate (R01286, EC 4.4.1.13). Catalysed by cysteine-S-conjugate beta-lyase: metB (hp2017_0112).
  Coproporphyrin III <=> Fe-coproporphyrin III. Fe-coproporphyrin III + 2 H+ <=> Coproporphyrin III + Fe2+ (R11329, EC 4.99.1.9). Catalysed by protoporphyrin/coproporphyrin ferrochelatase: hemH.
  (Z)-But-2-ene-1,2,3-tricarboxylate <=> (2S,3R)-3-Hydroxybutane-1,2,3-tricarboxylate. (2S,3R)-3-Hydroxybutane-1,2,3-tricarboxylate <=> (Z)-But-2-ene-1,2,3-tricarboxylate + H2O (R04425, EC 4.2.1.99). Catalysed by aconitate hydratase 2 / 2-methylisocitrate dehydratase: acnB.
  L-Leucine <=> 4-Methyl-2-oxopentanoate. L-Leucine + 2-Oxoglutarate <=> 4-Methyl-2-oxopentanoate + L-Glutamate (R01090, EC 2.6.1.42). Catalysed by branched-chain amino acid aminotransferase: ilvE.
  Oxaloacetate <=> L-Aspartate. L-Aspartate + 2-Oxoglutarate <=> Oxaloacetate + L-Glutamate (R00355, EC 2.6.1.1). Catalysed by aspartate aminotransferase: hp2017_0660.
  Anthraniloyl-CoA <=> 2-Methylquinolin-4-ol. Anthraniloyl-CoA + 2 Malonyl-CoA <=> 2-Methylquinolin-4-ol + 3 CO2 + 3 CoA (R12049, EC 2.3.1.-). Catalysed by acyl carrier protein: acpP (hp2017_0543).
  Indoleglycerol phosphate <=> Indole. Indoleglycerol phosphate <=> Indole + D-Glyceraldehyde 3-phosphate (R02340, EC 4.2.1.20). Catalysed by tryptophan synthase alpha chain: trpA; tryptophan synthase beta chain: trpB.
  O-Phospho-4-hydroxy-L-threonine <=> 2-Amino-3-oxo-4-phosphonooxybutyrate. O-Phospho-4-hydroxy-L-threonine + NAD+ <=> 2-Amino-3-oxo-4-phosphonooxybutyrate + NADH + H+ (R05681, EC 1.1.1.262). Catalysed by 4-hydroxythreonine-4-phosphate dehydrogenase: hp2017_1537.
  2-Amino-3-oxo-4-phosphonooxybutyrate <=> 3-Amino-2-oxopropyl phosphate. 2-Amino-3-oxo-4-phosphonooxybutyrate <=> 3-Amino-2-oxopropyl phosphate + CO2 (R07406, EC 1.1.1.262). Catalysed by 4-hydroxythreonine-4-phosphate dehydrogenase: hp2017_1537.
  3-Amino-2-oxopropyl phosphate <=> Pyridoxine phosphate. 3-Amino-2-oxopropyl phosphate + 1-Deoxy-D-xylulose 5-phosphate <=> Pyridoxine phosphate + Orthophosphate + 2 H2O (R05838, EC 2.6.99.2). Catalysed by pyridoxine 5-phosphate synthase: pdxJ (hp2017_1536).
  IMP <=> Inosine. IMP + H2O <=> Inosine + Orthophosphate (R01126, EC 3.1.3.5). Catalysed by 5'/3'-nucleotidase: surE.
  AMP <=> Adenosine. AMP + H2O <=> Adenosine + Orthophosphate (R00183, EC 3.1.3.5). Catalysed by 5'/3'-nucleotidase: surE.
  Inosine <=> Hypoxanthine. Inosine + Orthophosphate <=> Hypoxanthine + alpha-D-Ribose 1-phosphate (R01863, EC 2.4.2.1). Catalysed by purine-nucleoside phosphorylase: deoD.
  Thiamine <=> Thiamin diphosphate. ATP + Thiamine <=> AMP + Thiamin diphosphate (R00619, EC 2.7.6.2). Catalysed by thiamine pyrophosphokinase: hp2017_12501.
  S-Adenosyl-L-homocysteine <=> S-Ribosyl-L-homocysteine. S-Adenosyl-L-homocysteine + H2O <=> S-Ribosyl-L-homocysteine + Adenine (R00194, EC 3.2.2.9). Catalysed by adenosylhomocysteine/aminodeoxyfutalosine nucleosidase: hp2017_0095.
  S-Ribosyl-L-homocysteine <=> L-Homocysteine. S-Ribosyl-L-homocysteine <=> (S)-4,5-Dihydroxypentane-2,3-dione + L-Homocysteine (R01291, EC 4.4.1.21). Catalysed by S-ribosylhomocysteine lyase: hp2017_0111.
  7,8-Dihydroneopterin 3'-triphosphate <=> 6-Pyruvoyltetrahydropterin. 7,8-Dihydroneopterin 3'-triphosphate <=> 6-Pyruvoyltetrahydropterin + Triphosphate (R04286, EC 4.2.3.12). Catalysed by 6-pyruvoyltetrahydropterin/6-carboxytetrahydropterin synthase: queD.
  6-Amino-6-deoxyfutalosine <=> Futalosine. 6-Amino-6-deoxyfutalosine + H2O <=> Futalosine + Ammonia (R10695, EC 3.5.4.40). Catalysed by aminodeoxyfutalosine deaminase: hp2017_0274.
  Ammonia <=> L-Glutamine. ATP + L-Glutamate + Ammonia <=> ADP + Orthophosphate + L-Glutamine (R00253, EC 6.3.1.2). Catalysed by glutamine synthetase: glnA (hp2017_0491).
  L-Arginine <=> L-Ornithine + Urea. L-Arginine + H2O <=> L-Ornithine + Urea (R00551, EC 3.5.3.1). Catalysed by arginase: rocF (hp2017_1469).
  L-Serine <=> Pyruvate. L-Serine <=> Pyruvate + Ammonia (R00220, EC 4.3.1.17). Catalysed by L-serine dehydratase: sdaB (hp2017_0137).
  8-Amino-7-(carboxyamino)nonanoate <=> Dethiobiotin. 8-Amino-7-(carboxyamino)nonanoate + ATP <=> Dethiobiotin + ADP + Orthophosphate (R12934, EC 6.3.3.3). Catalysed by dethiobiotin synthetase: bioD.
  UDP-N-acetyl-2-amino-2-deoxy-D-glucuronate <=> UDP-2-acetamido-2-deoxy-alpha-D-ribo-hex-3-uluronate. UDP-N-acetyl-2-amino-2-deoxy-D-glucuronate + NAD+ <=> UDP-2-acetamido-2-deoxy-alpha-D-ribo-hex-3-uluronate + NADH + H+ (R10140, EC 1.1.1.335). Catalysed by UDP-N-acetyl-2-amino-2-deoxyglucuronate dehydrogenase: wbpB (hp2017_0665).
  (S)-1-Pyrroline-5-carboxylate <=> L-Proline. L-Proline + NADP+ <=> (S)-1-Pyrroline-5-carboxylate + NADPH + H+ (R01251, EC 1.5.1.2). Catalysed by pyrroline-5-carboxylate reductase: proC (hp2017_1112).
  UDP-alpha-D-galactose <=> UDP-glucose. UDP-glucose <=> UDP-alpha-D-galactose (R00291, EC 5.1.3.2). Catalysed by UDP-glucose 4-epimerase: galE (hp2017_1046).
  1-Acyl-sn-glycerol 3-phosphate <=> Phosphatidate. Phosphatidate + CoA <=> 1-Acyl-sn-glycerol 3-phosphate + Acyl-CoA (R02241, EC 2.3.1.51). Catalysed by 1-acyl-sn-glycerol-3-phosphate acyltransferase: plsC (hp2017_1308).
  (S)-1-Pyrroline-5-carboxylate <=> L-Proline. L-Proline + NAD+ <=> (S)-1-Pyrroline-5-carboxylate + NADH + H+ (R01248, EC 1.5.1.2). Catalysed by pyrroline-5-carboxylate reductase: proC.
  Phenylpyruvate <=> L-Phenylalanine. L-Phenylalanine + 2-Oxoglutarate <=> Phenylpyruvate + L-Glutamate (R00694, EC 2.6.1.1). Catalysed by aspartate aminotransferase: hp2017_0660.
  D-Glucose 1-phosphate <=> D-Glucose 6-phosphate (R08639, EC 5.4.2.2). Catalysed by phosphomannomutase / phosphoglucomutase: hp2017_1233.
  Ubiquinone + NADH + H+ => Ubiquinol + NAD+. Ubiquinone + NADH + H+ + 4 H+ <=> Ubiquinol + NAD+ + 4 H+ (R11945, EC 7.1.1.2). Catalysed by NADH-quinone oxidoreductase subunit A: nuoA (hp2017_1218); NADH-quinone oxidoreductase subunit B: nuoB (hp2017_1219); NADH-quinone oxidoreductase subunit C: nuoC (hp2017_1220); NADH-quinone oxidoreductase subunit D: nuoD (hp2017_1221); NADH-quinone oxidoreductase subunit E: nuoE (hp2017_1222); NADH-quinone oxidoreductase subunit F: nuoG1 (hp2017_1223); NADH-quinone oxidoreductase subunit G: nuoG2 (hp2017_1224); NADH-quinone oxidoreductase subunit H: nuoH (hp2017_1225); NADH-quinone oxidoreductase subunit I: nuoI (hp2017_1226); NADH-quinone oxidoreductase subunit J: nuoJ (hp2017_1227); NADH-quinone oxidoreductase subunit K: nuoK (hp2017_1228); NADH-quinone oxidoreductase subunit L: nuoL (hp2017_1229); NADH-quinone oxidoreductase subunit M: nuoM (hp2017_1230); NADH-quinone oxidoreductase subunit N: nuoN (hp2017_1231).
  D-Ribose 5-phosphate <=> 5-Phospho-alpha-D-ribose 1-diphosphate. ATP + D-Ribose 5-phosphate <=> AMP + 5-Phospho-alpha-D-ribose 1-diphosphate (R01049, EC 2.7.6.1). Catalysed by ribose-phosphate pyrophosphokinase: prsA (hp2017_0724).
  Malonyl-[acyl-carrier protein] + Hexadecanoyl-[acp] <=> 3-Oxostearoyl-[acp]. Hexadecanoyl-[acp] + Malonyl-[acyl-carrier protein] <=> 3-Oxostearoyl-[acp] + Acyl-carrier protein + CO2 (R07762, EC 2.3.1.179). Catalysed by 3-oxoacyl-[acyl-carrier-protein] synthase II: fabF.
  3-Oxostearoyl-[acp] <=> (3R)-3-Hydroxyoctadecanoyl-[acyl-carrier protein]. 3-Oxostearoyl-[acp] + NADPH + H+ <=> (3R)-3-Hydroxyoctadecanoyl-[acyl-carrier protein] + NADP+ (R07763, EC 1.1.1.100). Catalysed by 3-oxoacyl-[acyl-carrier protein] reductase: fabG.
  (3R)-3-Hydroxyoctadecanoyl-[acyl-carrier protein] <=> (2E)-Octadecenoyl-[acp]. (3R)-3-Hydroxyoctadecanoyl-[acyl-carrier protein] <=> (2E)-Octadecenoyl-[acp] + H2O (R07764, EC 2.3.1.-, 4.2.1.-). Catalysed by 3-hydroxyacyl-[acyl-carrier-protein] dehydratase: hp2017_1335.
  (2E)-Octadecenoyl-[acp] <=> Octadecanoyl-[acyl-carrier protein]. (2E)-Octadecenoyl-[acp] + NADH + H+ <=> Octadecanoyl-[acyl-carrier protein] + NAD+ (R07765, EC 1.3.1.9). Catalysed by enoyl-[acyl-carrier protein] reductase I: fabI.
  CoA <=> Acyl-carrier protein. CoA + Apo-[acyl-carrier protein] <=> Adenosine 3',5'-bisphosphate + Acyl-carrier protein (R01625, EC 2.7.8.7). Catalysed by holo-[acyl-carrier protein] synthase: acpS (hp2017_0789).
  Acetoacetyl-CoA <=> Acetoacetate. Succinyl-CoA + Acetoacetate <=> Succinate + Acetoacetyl-CoA (R00410, EC 2.8.3.5). Catalysed by 3-oxoacid CoA-transferase subunit A: hp2017_0683; 3-oxoacid CoA-transferase subunit B: hp2017_0682.
  Propanoyl-CoA <=> Propanoyl phosphate. Propanoyl-CoA + Orthophosphate <=> Propanoyl phosphate + CoA (R00921, EC 2.3.1.8). Catalysed by phosphate acetyltransferase: hp2017_0888.
  Fumarate <=> L-Aspartate. L-Aspartate <=> Fumarate + Ammonia (R00490, EC 4.3.1.1). Catalysed by aspartate ammonia-lyase: aspA (hp2017_0639).
  L-Glutamate <=> L-Glutamine. L-Glutamine + H2O <=> L-Glutamate + Ammonia (R00256, EC 6.3.5.5). Catalysed by carbamoyl-phosphate synthase large subunit: hp2017_0902; carbamoyl-phosphate synthase small subunit: hp2017_1193.
  2-Oxoglutaramate <=> 2-Oxoglutarate. 2-Oxoglutaramate + H2O <=> 2-Oxoglutarate + Ammonia (R00269, EC 3.5.1.3). Catalysed by omega-amidase: hp2017_0317.
  L-Glutamate <=> D-Glutamate (R00260, EC 5.1.1.3). Catalysed by glutamate racemase: murI (hp2017_0532).
  L-Glutamate <=> (S)-1-Pyrroline-5-carboxylate. (S)-1-Pyrroline-5-carboxylate + NAD+ + 2 H2O <=> L-Glutamate + NADH + H+ (R00707, EC 1.2.1.88). Catalysed by RHH-type transcriptional regulator, proline utilization regulon repressor / proline dehydrogenase / delta 1-pyrroline-5-carboxylate dehydrogenase: hp2017_0057.
  (4R)-4-Hydroxy-2-oxoglutarate <=> L-erythro-4-Hydroxyglutamate. L-erythro-4-Hydroxyglutamate + 2-Oxoglutarate <=> (4R)-4-Hydroxy-2-oxoglutarate + L-Glutamate (R05052, EC 2.6.1.1). Catalysed by aspartate aminotransferase: hp2017_0660.
  L-erythro-4-Hydroxyglutamate <=> L-1-Pyrroline-3-hydroxy-5-carboxylate. L-1-Pyrroline-3-hydroxy-5-carboxylate + NAD+ + 2 H2O <=> L-erythro-4-Hydroxyglutamate + NADH + H+ (R04444, EC 1.2.1.88). Catalysed by RHH-type transcriptional regulator, proline utilization regulon repressor / proline dehydrogenase / delta 1-pyrroline-5-carboxylate dehydrogenase: hp2017_0057.
  L-erythro-4-Hydroxyglutamate <=> L-1-Pyrroline-3-hydroxy-5-carboxylate. L-1-Pyrroline-3-hydroxy-5-carboxylate + NADP+ + 2 H2O <=> L-erythro-4-Hydroxyglutamate + NADPH + H+ (R04445, EC 1.2.1.88). Catalysed by RHH-type transcriptional regulator, proline utilization regulon repressor / proline dehydrogenase / delta 1-pyrroline-5-carboxylate dehydrogenase: hp2017_0057.
  L-erythro-4-Hydroxyglutamate <=> L-4-Hydroxyglutamate semialdehyde. L-erythro-4-Hydroxyglutamate + NADH + H+ <=> L-4-Hydroxyglutamate semialdehyde + NAD+ + H2O (R05051, EC 1.2.1.88). Catalysed by RHH-type transcriptional regulator, proline utilization regulon repressor / proline dehydrogenase / delta 1-pyrroline-5-carboxylate dehydrogenase: hp2017_0057.
  Glyoxylate <=> Glycolate. Glycolate + Acceptor <=> Glyoxylate + Reduced acceptor (R00476, EC 1.1.99.14). Catalysed by glycolate dehydrogenase FAD-linked subunit: hp2017_0486.
  Pyruvate <=> (R)-Lactate. (R)-Lactate + Acceptor <=> Pyruvate + Reduced acceptor (R00297, EC 1.1.99.6). Catalysed by D-lactate dehydrogenase: dld (hp2017_1176).
  Pyruvate <=> L-Cysteine. L-Cysteine + H2O <=> Hydrogen sulfide + Pyruvate + Ammonia (R00782, EC 4.4.1.13). Catalysed by cysteine-S-conjugate beta-lyase: metB.
  L-Cystine <=> Thiocysteine. L-Cystine + H2O <=> Pyruvate + Ammonia + Thiocysteine (R02408, EC 4.4.1.13). Catalysed by cysteine-S-conjugate beta-lyase: metB.
  L-Cysteate <=> 3-Sulfopyruvate. L-Cysteate + 2-Oxoglutarate <=> 3-Sulfopyruvate + L-Glutamate (R02433, EC 2.6.1.1). Catalysed by aspartate aminotransferase: hp2017_0660.
  D-Alanine <=> D-Alanyl-D-alanine. ATP + 2 D-Alanine <=> ADP + Orthophosphate + D-Alanyl-D-alanine (R01150, EC 6.3.2.4). Catalysed by D-alanine-D-alanine ligase: ddl (hp2017_0720).
  3-Sulfinylpyruvate <=> 3-Sulfino-L-alanine. 3-Sulfino-L-alanine + 2-Oxoglutarate <=> 3-Sulfinylpyruvate + L-Glutamate (R02619, EC 2.6.1.1). Catalysed by aspartate aminotransferase: hp2017_0660.
  L-Cysteine + [Enzyme]-cysteine <=> [Enzyme]-S-sulfanylcysteine. [Enzyme]-cysteine + L-Cysteine <=> [Enzyme]-S-sulfanylcysteine + L-Alanine (R07460, EC 2.8.1.7). Catalysed by cysteine desulfurase: hp2017_0225.
  Mercaptopyruvate <=> L-Cysteine. L-Cysteine + 2-Oxoglutarate <=> Mercaptopyruvate + Glutamate (R00896, EC 2.6.1.1). Catalysed by aspartate aminotransferase: hp2017_0660.
  (S)-3-Hydroxyisobutyrate <=> (S)-Methylmalonate semialdehyde. (S)-3-Hydroxyisobutyrate + NAD+ <=> (S)-Methylmalonate semialdehyde + NADH + H+ (R05066, EC 1.1.1.31). Catalysed by 3-hydroxyisobutyrate dehydrogenase: hp2017_0630.
  (9Z,12Z,15Z)-Octadecatrienoic acid <=> Phosphatidylcholine. Phosphatidylcholine + H2O <=> 1-Acyl-sn-glycero-3-phosphocholine + (9Z,12Z,15Z)-Octadecatrienoic acid (R07859, EC 3.1.1.4). Catalysed by phospholipase A1/A2: hp2017_0478.
  (9Z,12Z,15Z)-Octadecatrienoic acid <=> Phosphatidylcholine. Phosphatidylcholine + H2O <=> 2-Acyl-sn-glycero-3-phosphocholine + (9Z,12Z,15Z)-Octadecatrienoic acid (R07860, EC 3.1.1.32). Catalysed by phospholipase A1/A2: hp2017_0478.
  D-Phenylalanine <=> Phenylpyruvate. D-Phenylalanine + H2O + Quinone <=> Phenylpyruvate + Ammonia + Hydroquinone (R01374, EC 1.4.5.1). Catalysed by D-amino-acid dehydrogenase: hp2017_0926.
  2-Phenylacetamide <=> Phenylacetic acid. 2-Phenylacetamide + H2O <=> Phenylacetic acid + Ammonia (R02540, EC 3.5.1.4). Catalysed by amidase: amiE (hp2017_0301).

The pathway described above: Metabolic pathways - Helicobacter pylori 2017
KEGG pathway hpq01100
